AGORA2 Helicobacter pylori SJM180: Purine catabolism
Organism: Helicobacter pylori SJM180
10 reactions and 12 genes.
Reactions are grouped by the subsystem they have in other AGORA2 strains.

- 5-Hydroxyisourate + H2O <-> 5-Hydroxy-2-oxo-4-ureido-2,5-dihydro-1H-imidazole-5-carboxylate + H+ in the cytoplasm. 5-Hydroxyisourate amidohydrolase, encoded by WP_000924849.1 or WP_000406677.1 or HPSJM_RS01360 or HPSJM_RS02825.
- Nebularine + phosphate <-> Purine + alpha-D-Ribose 1-phosphate in the cytoplasm. Purine nucleoside:orthophosphate ribosyltransferase, encoded by WP_000725417.1 or WP_013356483.1 or WP_000187674.1.
- Guanosine + phosphate <-> Guanine + alpha-D-Ribose 1-phosphate in the cytoplasm. Purine-Nucleoside Phosphorylase (Guanosine) (EC 2.4.2.1, 2.4.2.15), encoded by HPSJM_RS05655 or WP_000725417.1 or WP_000187674.1 or WP_013356483.1 or WP_000404092.1.
- Deoxyguanosine + phosphate <-> 2-Deoxy-D-ribose 1-phosphate + Guanine in the cytoplasm. Purine-Nucleoside Phosphorylase (Deoxyguanosine) (EC 2.4.2.1, 2.4.2.4), encoded by HPSJM_RS05655 or WP_000725417.1 or WP_000187674.1 or WP_013356483.1.
- 2-deoxyadenosine + phosphate <-> 2-Deoxy-D-ribose 1-phosphate + Adenine in the cytoplasm. Purine-Nucleoside Phosphorylase (Deoxyadenosine) (EC 2.4.2.1), encoded by HPSJM_RS05655 or WP_013356483.1 or WP_000187674.1 or WP_000725417.1.
- Deoxyinosine + phosphate <-> 2-Deoxy-D-ribose 1-phosphate + Hypoxanthine in the cytoplasm. Purine-Nucleoside Phosphorylase (Deoxyinosine) (EC 2.4.2.1, 2.4.2.4), encoded by HPSJM_RS05655 or WP_000187674.1 or WP_013356483.1 or WP_000725417.1.
- Inosine + phosphate <-> Hypoxanthine + alpha-D-Ribose 1-phosphate in the cytoplasm. Purine-Nucleoside Phosphorylase (Inosine) (EC 2.4.2.1, 2.4.2.15), encoded by HPSJM_RS05655 or WP_000725417.1 or WP_000187674.1 or WP_013356483.1 or WP_000404092.1.
- 5-Ureido-4-imidazole carboxylate + H2O + 2 H+ <-> 4-Amino-5-imidazolecarboxylic acid + CO2 + Ammonium in the cytoplasm. 5-Ureido-4-imidazole carboxylate hydrolase, encoded by WP_000827173.1 or HPSJM_RS00255.
- H2O + Ureidoglycine <-> Ammonium + (-)-Ureidoglycolate in the cytoplasm. Ureidoglycine aminohydrolase (EC 3.5.3.26), encoded by WP_000827173.1 or HPSJM_RS00255.
- Diphosphate + Xanthosine 5-phosphate <-> 5-Phospho-alpha-D-ribose 1-diphosphate + Xanthine in the cytoplasm. Xanthine phosphoribosyltransferase, reversible (EC 2.4.2.22, 2.4.2.8), encoded by HPSJM_RS03575.

Genes: WP_000924849.1, WP_000406677.1, HPSJM_RS01360, HPSJM_RS02825, WP_000725417.1, WP_013356483.1, WP_000187674.1, HPSJM_RS05655, WP_000404092.1, WP_000827173.1, HPSJM_RS00255, HPSJM_RS03575